Fructose and mannose metabolism in Rahnella aquatilis HX2
Subsystem of KBase model GCF_000255535.1, a genome-scale metabolic model of Rahnella aquatilis HX2. It holds 9 reactions and 10 genes.
The model file names no subsystems; reactions are grouped by the subsystem or pathway that their identifiers have in BiGG, VMH, KEGG or MetaCyc, so a group may be only a fragment of its pathway.

reaction | equation | compartment | EC | gene rule | PMID
rxn01492_c0: ATP:D-fructose-1-phosphate 6-phosphotransferase | ATP + D-fructose-1-phosphate ⇌ ADP + H+ + D-fructose-1,6-bisphosphate | cytosol | 2.7.1.56 | Q7S_RS06475 | -
rxn03886_c0: D-sorbitol-6-phosphate:NAD 2-oxidoreductase | NAD + Sorbitol 6-phosphate ⇌ NADH + H+ + D-fructose-6-phosphate | cytosol | 1.1.1.140 | Q7S_RS18575 | -
rxn01870_c0: D-Fructose 1-phosphate D-glyceraldehyde-3-phosphate-lyase | D-fructose-1-phosphate ⇌ Glycerone-phosphate + D-Glyceraldehyde | cytosol | 4.1.2.13 | Q7S_RS17580 | -
rxn01621_c0: L-Rhamnulose-1-phosphate lactaldehyde-lyase | L-Rhamnulose 1-phosphate ⇌ Glycerone-phosphate + L-Lactaldehyde | cytosol | 4.1.2.19 | Q7S_RS19400 | -
rxn01761_c0: L-Rhamnose ketol-isomerase | L-Rhamnose ⇌ L-Rhamnulose | cytosol | 5.3.1.14 | Q7S_RS19395 | -
rxn02161_c0: ATP:L-rhamnulose 1-phosphotransferase | ATP + L-Rhamnulose ⇌ ADP + H+ + L-Rhamnulose 1-phosphate | cytosol | 2.7.1.5 | Q7S_RS19390 | -
rxn01329_c0: D-Mannose 6-phosphate 1,6-phosphomutase | D-mannose-6-phosphate ⇌ D-Mannose1-phosphate | cytosol | 5.4.2.8 | Q7S_RS21290 and Q7S_RS17910 | -
rxn00640_c0: GDP:D-mannose-1-phosphate guanylyltransferase | GDP + D-Mannose1-phosphate ⇌ Phosphate + GDP-mannose | cytosol | 2.7.7.22 | Q7S_RS17915 | -
rxn00642_c0: GDP-mannose 4,6-hydro-lyase (GDP-4-dehydro-6-deoxy-D-mannose-forming) | GDP-mannose → H2O + GDP-4-dehydro-D-rhamnose | cytosol | 4.2.1.47 | Q7S_RS17900 | -

Genes: Q7S_RS17900, Q7S_RS06475, Q7S_RS19390, Q7S_RS18575, Q7S_RS17580, Q7S_RS17915, Q7S_RS19395, Q7S_RS19400, Q7S_RS21290, Q7S_RS17910